One subsystem of KBase model GCF_000967305.2, a genome-scale metabolic model of Alcaligenes faecalis: 9 reactions and 13 genes.
The model file names no subsystems; reactions are grouped by the subsystem or pathway that their identifiers have in BiGG, VMH, KEGG or MetaCyc, so a group may be only a fragment of its pathway.

1. phosphate:oxaloacetate carboxy-lyase (adding phosphate;phosphoenolpyruvate-forming), EC 4.1.1.31
   Phosphate + Oxaloacetate + H+ <=> H2O + CO2 + Phosphoenolpyruvate  (cytosol)
   Genes: ppc [UZ73_RS08530]

2. (S)-Lactate:ferricytochrome-c 2-oxidoreductase, EC 1.1.2.3
   2 Cytochrome c3+ + L-Lactate <=> Pyruvate + 2 H+ + 2 Cytochrome c2+  (cytosol)
   Genes: lldD [UZ73_RS08330] and UZ73_RS08085 and UZ73_RS05650

3. (R)-Lactate:ferricytochrome-c 2-oxidoreductase, EC 1.1.2.4
   2 Cytochrome c3+ + D-Lactate <=> Pyruvate + 2 H+ + 2 Cytochrome c2+  (cytosol)
   Genes: dld [UZ73_RS08335]

4. ATP:pyruvate,water phosphotransferase, EC 2.7.9.2
   H2O + ATP + Pyruvate => Phosphate + AMP + Phosphoenolpyruvate + 3 H+  (cytosol)
   Genes: ppsA [UZ73_RS00355]

5. (R)-Lactate:NAD+ oxidoreductase, EC 1.1.1.28
   NAD + D-Lactate <=> NADH + Pyruvate + H+  (cytosol)
   Genes: dld [UZ73_RS08335]

6. (R)-S-Lactoylglutathione hydrolase, EC 3.1.2.6
   H2O + (R)-S-Lactoylglutathione => GSH + H+ + D-Lactate  (cytosol)
   Genes: gloB [UZ73_RS14475]

7. (R)-S-Lactoylglutathione methylglyoxal-lyase (isomerizing), EC 4.4.1.5
   (R)-S-Lactoylglutathione <=> GSH + 2-Oxopropanal  (cytosol)
   Genes: UZ73_RS10760 and gloA [UZ73_RS06540] and gloA [UZ73_RS07010]

8. acetyl-CoA:glyoxylate C-acetyltransferase (thioester-hydrolysing, carboxymethyl-forming), EC 2.3.3.9, 4.1.3.2
   H2O + Acetyl-CoA + Glyoxalate => CoA + H+ + L-Malate  (cytosol)
   Genes: UZ73_RS10070

9. (S)-Malate:NADP+ oxidoreductase(oxaloacetate-decarboxylating), EC 1.1.1.40
   NADP + L-Malate => NADPH + CO2 + Pyruvate  (cytosol)
   Genes: UZ73_RS05390 and UZ73_RS06405 and UZ73_RS06985

Genes: dld, ppsA, ppc, lldD, UZ73_RS08085, UZ73_RS05650, UZ73_RS05390, UZ73_RS06405, UZ73_RS06985, gloB, UZ73_RS10070, UZ73_RS10760, gloA

Subsystem: Pyruvate metabolism